A KEGG organism pathway
Organism: Chlamydia trachomatis L2b/Ams3 (Prokaryotes > Bacteria > Chlamydiota > Chlamydia)
The steps and any description are KEGG's general ones. This genome's genes are matched to them by orthology.
Only part of this genome's gene assignments is listed here.

## Reaction sequence 1
1) beta-D-Glucose 6-phosphate => D-Glucono-1,5-lactone 6-phosphate. beta-D-Glucose 6-phosphate + NADP+ <=> D-Glucono-1,5-lactone 6-phosphate + NADPH + H+ (R02736, EC 1.1.1.363, 1.1.1.49). Catalysed by glucose-6-phosphate 1-dehydrogenase: L2BAMS3_00186. Alternatively: beta-D-Glucose 6-phosphate + NAD+ <=> D-Glucono-1,5-lactone 6-phosphate + NADH + H+ (R10907, EC 1.1.1.363). Catalysed by glucose-6-phosphate 1-dehydrogenase: L2BAMS3_00186.
2) D-Glucono-1,5-lactone 6-phosphate => 6-Phospho-D-gluconate. D-Glucono-1,5-lactone 6-phosphate + H2O <=> 6-Phospho-D-gluconate (R02035, EC 3.1.1.31). Catalysed by 6-phosphogluconolactonase: L2BAMS3_00187.
3) 6-Phospho-D-gluconate => D-Ribulose 5-phosphate. 6-Phospho-D-gluconate + NADP+ <=> D-Ribulose 5-phosphate + CO2 + NADPH + H+ (R01528, EC 1.1.1.44). Catalysed by 6-phosphogluconate dehydrogenase: L2BAMS3_00066. Alternatively: 6-Phospho-D-gluconate + NAD+ <=> D-Ribulose 5-phosphate + CO2 + NADH + H+ (R10221, EC 1.1.1.343). Catalysed by 6-phosphogluconate dehydrogenase: L2BAMS3_00066.
4) D-Ribulose 5-phosphate <=> D-Xylulose 5-phosphate (R01529, EC 5.1.3.1). Catalysed by ribulose-phosphate 3-epimerase: L2BAMS3_00123.
5) From the product of step 3: D-Ribulose 5-phosphate <=> D-Ribose 5-phosphate. D-Ribose 5-phosphate <=> D-Ribulose 5-phosphate (R01056, EC 5.3.1.6). Catalysed by ribose 5-phosphate isomerase A: L2BAMS3_00216.
6) D-Ribose 5-phosphate + D-Xylulose 5-phosphate <=> Sedoheptulose 7-phosphate + D-Glyceraldehyde 3-phosphate. Sedoheptulose 7-phosphate + D-Glyceraldehyde 3-phosphate <=> D-Ribose 5-phosphate + D-Xylulose 5-phosphate (R01641, EC 2.2.1.1). Catalysed by transketolase: L2BAMS3_00797.
7) Sedoheptulose 7-phosphate + D-Glyceraldehyde 3-phosphate <=> D-Erythrose 4-phosphate + D-Fructose 6-phosphate (R08575, EC 2.2.1.2). Catalysed by transaldolase: L2BAMS3_00318.
8) D-Erythrose 4-phosphate + D-Xylulose 5-phosphate <=> D-Fructose 6-phosphate + D-Glyceraldehyde 3-phosphate. D-Fructose 6-phosphate + D-Glyceraldehyde 3-phosphate <=> D-Erythrose 4-phosphate + D-Xylulose 5-phosphate (R01067, EC 2.2.1.1). Catalysed by transketolase: L2BAMS3_00797.
9) D-Fructose 6-phosphate <=> alpha-D-Glucose 6-phosphate. alpha-D-Glucose 6-phosphate <=> D-Fructose 6-phosphate (R13199, EC 5.3.1.9). Catalysed by glucose-6-phosphate isomerase: L2BAMS3_00391.
10) alpha-D-Glucose 6-phosphate <=> beta-D-Glucose 6-phosphate (R02739, EC 5.3.1.9). Catalysed by glucose-6-phosphate isomerase: L2BAMS3_00391.

## Further reactions
* Acetyl-CoA => Malonyl-CoA. ATP + Acetyl-CoA + HCO3- <=> ADP + Orthophosphate + Malonyl-CoA (R00742, EC 6.4.1.2). Catalysed by acetyl-CoA carboxylase, biotin carboxylase subunit: L2BAMS3_00126; acetyl-CoA carboxylase biotin carboxyl carrier protein: L2BAMS3_00125.
* Succinate <=> Fumarate. Quinone + Succinate <=> Hydroquinone + Fumarate (R02164, EC 1.3.5.1). Catalysed by succinate dehydrogenase flavoprotein subunit: L2BAMS3_00619; succinate dehydrogenase cytochrome b subunit: L2BAMS3_00620.
* Oxaloacetate <=> (S)-Malate. (S)-Malate + NAD+ <=> Oxaloacetate + NADH + H+ (R00342, EC 1.1.1.37). Catalysed by malate dehydrogenase: L2BAMS3_00389.
* 3-Phospho-D-glyceroyl phosphate <=> D-Glyceraldehyde 3-phosphate. D-Glyceraldehyde 3-phosphate + Orthophosphate + NAD+ <=> 3-Phospho-D-glyceroyl phosphate + NADH + H+ (R01061, EC 1.2.1.12). Catalysed by glyceraldehyde 3-phosphate dehydrogenase (phosphorylating): L2BAMS3_00531.
* D-Glyceraldehyde 3-phosphate + Glycerone phosphate <=> D-Fructose 1,6-bisphosphate. D-Fructose 1,6-bisphosphate <=> Glycerone phosphate + D-Glyceraldehyde 3-phosphate (R01068, EC 4.1.2.13). Catalysed by fructose-bisphosphate aldolase, class I: L2BAMS3_00218.
* D-Erythrose 4-phosphate + Glycerone phosphate => Sedoheptulose 1,7-bisphosphate. Sedoheptulose 1,7-bisphosphate <=> Glycerone phosphate + D-Erythrose 4-phosphate (R01829, EC 4.1.2.13). Catalysed by fructose-bisphosphate aldolase, class I: L2BAMS3_00218.
* D-Fructose 6-phosphate => D-Fructose 1,6-bisphosphate. ATP + D-Fructose 6-phosphate <=> ADP + D-Fructose 1,6-bisphosphate (R00756, EC 2.7.1.11). Catalysed by 6-phosphofructokinase 1: L2BAMS3_00206.
* 2-Phospho-D-glycerate <=> Phosphoenolpyruvate. 2-Phospho-D-glycerate <=> Phosphoenolpyruvate + H2O (R00658, EC 4.2.1.11). Catalysed by enolase 1/2/3: L2BAMS3_00614.
* Glycine => L-Serine. 5,10-Methylenetetrahydrofolate + Glycine + H2O <=> Tetrahydrofolate + L-Serine (R00945, EC 2.1.2.1). Catalysed by glycine hydroxymethyltransferase: L2BAMS3_00450.
* Glycine => Ammonia. Glycine + Tetrahydrofolate + NAD+ <=> 5,10-Methylenetetrahydrofolate + Ammonia + CO2 + NADH + H+ (R01221, EC 1.4.1.27). Catalysed by dihydrolipoyl dehydrogenase: L2BAMS3_00584; glycine cleavage system H protein: L2BAMS3_00287.
* Dihydrolipoylprotein => Lipoylprotein. Dihydrolipoylprotein + NAD+ <=> Lipoylprotein + NADH + H+ (R03815, EC 1.8.1.4). Catalysed by dihydrolipoyl dehydrogenase: L2BAMS3_00584.
* Pyruvate => Acetyl-CoA. Pyruvate + CoA + NAD+ <=> Acetyl-CoA + CO2 + NADH + H+ (R00209, EC 1.2.1.104). Catalysed by pyruvate dehydrogenase E1 component subunit alpha: L2BAMS3_00250; pyruvate dehydrogenase E1 component subunit beta: L2BAMS3_00251; dihydrolipoyl dehydrogenase: L2BAMS3_00584; pyruvate dehydrogenase E2 component (dihydrolipoyllysine-residue acetyltransferase): L2BAMS3_00252.
* 2-Oxoglutarate => Succinyl-CoA. 2-Oxoglutarate + CoA + NAD+ <=> Succinyl-CoA + CO2 + NADH + H+ (R08549, EC 1.2.1.105). Catalysed by 2-oxoglutarate dehydrogenase E1 component: L2BAMS3_00056; dihydrolipoyl dehydrogenase: L2BAMS3_00584.
* alpha-D-Glucose 6-phosphate <=> beta-D-Fructose 6-phosphate (R02740, EC 5.3.1.9). Catalysed by glucose-6-phosphate isomerase: L2BAMS3_00391.

The pathway described above: Carbon metabolism - Chlamydia trachomatis L2b/Ams3
KEGG pathway ctlm01200
Class: Pathway map

Carbon metabolism is the most basic aspect of life. This map presents an overall view of central carbon metabolism, where the number of carbons is shown for each compound denoted by a circle, excluding a cofactor (CoA, CoM, THF, or THMPT) that is replaced by an asterisk. The map contains carbon utilization pathways of glycolysis (map00010), pentose phosphate pathway (map00030), and citrate cycle (map00020), and six known carbon fixation pathways (map00710 and map00720) as well as some pathways of methane metabolism (map00680). The six carbon fixation pathways are: (1) reductive pentose phosphate cycle (Calvin cycle) in plants and cyanobacteria that perform oxygenic photosynthesis, (2) reductive citrate cycle in photosynthetic green sulfur bacteria and some chemolithoautotrophs, (3) 3-hydroxypropionate bi-cycle in photosynthetic green nonsulfur bacteria, two variants of 4-hydroxybutyrate pathways in Crenarchaeota called (4) hydroxypropionate-hydroxybutyrate cycle and (5) dicarboxylate-hydroxybutyrate cycle, and (6) reductive acetyl-CoA pathway in methanogenic bacteria.

## Modules complete in this genome
* Citrate cycle, second carbon oxidation, 2-oxoglutarate => oxaloacetate (M00011)
* Glycolysis, core module involving three-carbon compounds (M00002)
* Pentose phosphate pathway (Pentose phosphate cycle) (M00004)
* Pentose phosphate pathway, oxidative phase, glucose-6P => ribulose-5P (M00006)
* Pentose phosphate pathway, non-oxidative phase, fructose-6P => ribose-5P (M00007)
* Pyruvate oxidation, pyruvate => acetyl-CoA (M00307)
